lane122s000605_bin.2.o (franciscozorrilla/soil_auxo): Fatty acid synthesis
Organism: an organism or community that the file does not name
4 reactions and 4 genes.
The model file names no subsystems; reactions are grouped by the subsystem or pathway that their identifiers have in BiGG, VMH, KEGG or MetaCyc, so a group may be only a fragment of its pathway.

- Dodecanoyl-ACP (n-C12:0ACP) + 2 H+ + Malonyl-[acyl-carrier protein] + NADPH -> Acyl carrier protein + CO2 + H2O + NADP+ + Cis-tetradec-7-enoyl-[acyl-carrier protein] (n-C14:1) in the cytosol. Fatty acid biosynthesis (n-C14:1), encoded by k141_40768_flag_1_multi_6_0000_len_40469_8.
- Acetyl-CoA + 23 H+ + 8 Malonyl CoA + 16 NADPH -> 8 CO2 + 9 CoA + 7 H2O + 16 NADP+ + Octadecanoate (n-C18:0) in the cytosol. B-ketoacyl synthetase (octadecanoate) (EC 2.3.1.41), encoded by (k141_268494_flag_1_multi_6_0000_len_5831_6 and k141_35675_flag_1_multi_7_0000_len_5361_3 and k141_40768_flag_1_multi_6_0000_len_40469_8) or (k141_268494_flag_1_multi_6_0000_len_5831_6 and k141_40768_flag_1_multi_6_0000_len_40469_8 and k141_40768_flag_1_multi_6_0000_len_40469_9).
- Acetyl-CoA + 22 H+ + 8 Malonyl CoA + 15 NADPH -> 8 CO2 + 9 CoA + 7 H2O + 15 NADP+ + Octadecenoate (n-C18:1) in the cytosol. B-ketoacyl synthetase (n-C18:1), encoded by (k141_268494_flag_1_multi_6_0000_len_5831_6 and k141_35675_flag_1_multi_7_0000_len_5361_3 and k141_40768_flag_1_multi_6_0000_len_40469_8) or (k141_268494_flag_1_multi_6_0000_len_5831_6 and k141_40768_flag_1_multi_6_0000_len_40469_8 and k141_40768_flag_1_multi_6_0000_len_40469_9).
- Acetyl-CoA + 19 H+ + 7 Malonyl CoA + 13 NADPH -> 7 CO2 + 8 CoA + 6 H2O + Hexadecenoate (n-C16:1) + 13 NADP+ in the cytosol. B-ketoacyl synthetase (n-C16:1), encoded by (k141_268494_flag_1_multi_6_0000_len_5831_6 and k141_35675_flag_1_multi_7_0000_len_5361_3 and k141_40768_flag_1_multi_6_0000_len_40469_8) or (k141_268494_flag_1_multi_6_0000_len_5831_6 and k141_40768_flag_1_multi_6_0000_len_40469_8 and k141_40768_flag_1_multi_6_0000_len_40469_9).